A KEGG organism pathway
Organism: Halomonas sp. H10-59 (Prokaryotes > Bacteria > other Gammaproteobacteria > Oceanospirillales)
Derived from the reference map by orthology, which does not show that the pathway is active here.
Only part of this genome's gene assignments is listed here.

Reactions
- LL-2,6-Diaminoheptanedioate <=> meso-2,6-Diaminoheptanedioate (R02735, EC 5.1.1.7). Catalysed by diaminopimelate epimerase: dapF (NFG57_00670).

The pathway described above: D-Amino acid metabolism - Halomonas sp. H10-59
KEGG pathway hahq00470
Class: Metabolism > Metabolism of other amino acids
